Butanoate metabolism in Escherichia coli 0 1288
Subsystem of AGORA2 Escherichia coli 0 1288, a genome-scale metabolic model of Escherichia coli 0 1288, version 2.01. It holds 9 reactions and 10 genes.

1. (S)-3-Hydroxybutanoyl-coa[c] 3-epimerase (3HBCOAE), EC 5.1.2.3
   (S)-3-hydroxybutanoyl-CoA(4-) <-> (R)-3-hydroxybutanoyl-CoA(4-)  (cytosol)
   Genes: (BC06_RS02960 or BC06_RS10855) or (BC06_RS02960 or BC06_RS10855)
   MetaNetX MNXR6494

2. Acetyl-CoA:acetoacetyl-CoA transferase, reversible (ACACCTr), EC 2.8.3.8
   Acetoacetyl-CoA + Acetate <-> Acetoacetate + Acetyl-CoA  (cytosol)
   Genes: (BC06_RS11405 or BC06_RS14325) and (BC06_RS14325 or BC06_RS11410)
   MetaNetX MNXR340

3. (R)-3-Hydroxybutanoate:NAD+ oxidoreductase (BDH), EC 1.1.1.30
   (R)-3-hydroxybutyrate + NAD+ <-> Acetoacetate + H+ + NADH  (cytosol)
   Genes: BC06_RS08985
   MetaNetX MNXR943

4. Acetyl-CoA:butyrate-CoA transferase, reversible (BUTCTr), EC 2.8.3.8
   Acetate + Butanoyl-CoA <-> Acetyl-CoA + Butyrate  (cytosol)
   Genes: (BC06_RS14325 or BC06_RS11410) and (BC06_RS11405 or BC06_RS14325)
   MetaNetX MNXR980

5. glutaryl-CoA dehydrogenase (GLUTCOADH2), EC 1.3.8.6
   FAD + glutaryl-CoA(5-) + H+ -> crotonoyl-CoA(4-) + CO2 + FADH2  (cytosol)
   MetaNetX MNXR83034

6. acyl-CoA dehydrogenase (butanoyl-CoA) (ACOAD1), EC 1.3.8.1
   crotonoyl-CoA(4-) + H+ + NADH <-> Butanoyl-CoA + NAD+  (cytosol)
   Genes: BC06_RS21080
   MetaNetX MNXR410

7. malate decarboxylating oxidoreductase (decarboxylating) (MALDDH), EC 1.1.1.83
   D-Malate + NAD+ -> CO2 + NADH + Pyruvate  (cytosol)
   Genes: BC06_RS13855 and BC06_RS13855
   MetaNetX MNXR3382

8. succinate-semialdehyde dehydrogenase (NAD), reversible (SSALxr), EC 1.2.1.16, 1.2.1.24
   H2O + NAD+ + Succinic semialdehyde <-> 2 H+ + NADH + Succinate  (cytosol)
   Genes: BC06_RS14990
   MetaNetX MNXR4909

9. succinate-semialdehyde dehydrogenase (NADP), reversible (SSALyr), EC 1.2.1.16
   H2O + NADP+ + Succinic semialdehyde <-> 2 H+ + NADPH + Succinate  (cytosol)
   Genes: BC06_RS09365
   MetaNetX MNXR4910